Carnitine shuttle (peroxisomal) in Homo sapiens
Subsystem of ecModel_batch (SysBioChalmers/EnzymeConstrained_humanModels), a genome-scale metabolic model of Homo sapiens. It holds 22 reactions and 7 genes.

- L-carnitine [cytosol] + malonyl-carnitin [peroxisome] → L-carnitine [peroxisome] + malonyl-carnitin [cytosol]. HMR_3027, no gene assigned.
- L-carnitine [peroxisome] + malonyl-carnitin [cytosol] → L-carnitine [cytosol] + malonyl-carnitin [peroxisome]. (reversible), no gene assigned.
- L-carnitine [cytosol] + L-octanoylcarnitine [peroxisome] → L-carnitine [peroxisome] + L-octanoylcarnitine [cytosol]. HMR_3033, encoded by SLC25A20 or SLC25A29.
- L-carnitine [peroxisome] + L-octanoylcarnitine [cytosol] → L-carnitine [cytosol] + L-octanoylcarnitine [peroxisome]. (reversible), encoded by SLC25A20 or SLC25A29.
- L-carnitine [cytosol] + O-propanoylcarnitine [peroxisome] → L-carnitine [peroxisome] + O-propanoylcarnitine [cytosol]. HMR_3035, encoded by SLC25A20 or SLC25A29.
- L-carnitine [peroxisome] + O-propanoylcarnitine [cytosol] → L-carnitine [cytosol] + O-propanoylcarnitine [peroxisome]. (reversible), encoded by SLC25A20 or SLC25A29.
- L-carnitine [cytosol] + O-acetylcarnitine [peroxisome] + 7.215e-06 prot_P43155 [extracellular] → L-carnitine [peroxisome] + O-acetylcarnitine [cytosol]. (No1), encoded by CRAT.
- L-carnitine + malonyl-CoA → pmet_HMR_3028_REV in the peroxisome. (reversible) (arm), encoded by CPT1A or CPT1C or CPT1B.
- 0.0057438 prot_P50416 [extracellular] + pmet_HMR_3028_REV [peroxisome] → CoA [peroxisome] + malonyl-carnitin [peroxisome]. (reversible) (No1), encoded by CPT1A.
- CoA + malonyl-carnitin → pmet_HMR_3028 in the peroxisome. (arm), encoded by CPT1A or CPT1C or CPT1B.
- 0.0057438 prot_P50416 [extracellular] + pmet_HMR_3028 [peroxisome] → L-carnitine [peroxisome] + malonyl-CoA [peroxisome]. (No1), encoded by CPT1A.
- L-carnitine [peroxisome] + O-acetylcarnitine [cytosol] + 7.215e-06 prot_P43155 [extracellular] → L-carnitine [cytosol] + O-acetylcarnitine [peroxisome]. (reversible) (No1), encoded by CRAT.
- CoA [peroxisome] + O-acetylcarnitine [peroxisome] + 7.215e-06 prot_P43155 [extracellular] → acetyl-CoA [peroxisome] + L-carnitine [peroxisome]. (No1), encoded by CRAT.
- acetyl-CoA [peroxisome] + L-carnitine [peroxisome] + 7.215e-06 prot_P43155 [extracellular] → CoA [peroxisome] + O-acetylcarnitine [peroxisome]. (reversible) (No1), encoded by CRAT.
- L-carnitine [peroxisome] + octanoyl-CoA [peroxisome] + 0.00075689 prot_Q9UKG9 [extracellular] → CoA [peroxisome] + L-octanoylcarnitine [peroxisome]. (reversible) (No1), encoded by CROT.
- CoA [peroxisome] + L-octanoylcarnitine [peroxisome] + 0.00075689 prot_Q9UKG9 [extracellular] → L-carnitine [peroxisome] + octanoyl-CoA [peroxisome]. (No1), encoded by CROT.
- L-carnitine [peroxisome] + propanoyl-CoA [peroxisome] + 7.215e-06 prot_P43155 [extracellular] → CoA [peroxisome] + O-propanoylcarnitine [peroxisome]. (reversible) (No1), encoded by CRAT.
- CoA [peroxisome] + O-propanoylcarnitine [peroxisome] + 7.215e-06 prot_P43155 [extracellular] → L-carnitine [peroxisome] + propanoyl-CoA [peroxisome]. (No1), encoded by CRAT.
- 0.0057438 prot_Q8TCG5 [extracellular] + pmet_HMR_3028 [peroxisome] → L-carnitine [peroxisome] + malonyl-CoA [peroxisome]. (No2), encoded by CPT1C.
- 0.0057438 prot_Q92523 [extracellular] + pmet_HMR_3028 [peroxisome] → L-carnitine [peroxisome] + malonyl-CoA [peroxisome]. (No3), encoded by CPT1B.
- 0.0057438 prot_Q8TCG5 [extracellular] + pmet_HMR_3028_REV [peroxisome] → CoA [peroxisome] + malonyl-carnitin [peroxisome]. (reversible) (No2), encoded by CPT1C.
- 0.0057438 prot_Q92523 [extracellular] + pmet_HMR_3028_REV [peroxisome] → CoA [peroxisome] + malonyl-carnitin [peroxisome]. (reversible) (No3), encoded by CPT1B.

Genes: SLC25A20, SLC25A29, CPT1A, CPT1C, CPT1B, CRAT, CROT